Reactions with no subsystem in Pseudomonas stutzeri ATCC 14405 CCUG 16156
Subsystem of AGORA2 Pseudomonas stutzeri ATCC 14405 CCUG 16156, a genome-scale metabolic model of Pseudomonas stutzeri ATCC 14405 CCUG 16156, version 2.01. It holds 1 reaction.

1. bio1
   0.0079397 10-Formyltetrahydrofolate + 0.0079397 2-Demethylmenaquinone 8 + 0.0079397 5-Methyltetrahydrofolate + 0.0079397 acyl carrier protein + 0.0018061 Peptidoglycan polymer (n subunits) + 0.0079397 Adenosylcobalamin + 0.26756 L-alanine + 0.0079397 S-Adenosyl-L-methionine + 0.1934 L-arginine + 0.14833 L-asparagine + 0.14833 L-aspartate + 41.2914 ATP + 0.0079397 calcium(2+) + 0.0079397 Chloride + 0.0085871 cardiolipin (tetraoctadecanoyl, n-C18:0) + 0.0085871 cardiolipin (14-methyl-hexadecanoyl, anteiso-C17) + 0.0085871 cardiolipin (15-methyl-hexadecanoyl, iso-C17) + 0.0079397 CoA + 0.0079397 Co2+ + 0.025039 core oligosaccharide lipid A + 0.026124 CTP + 0.0079397 Cu2+ + 0.056954 L-cysteine + 0.010372 dATP + 0.016498 dCTP + 0.016498 dGTP + DNA replication + 0.02504 dTDP-L-rhamnose + 0.010372 dTTP + 0.0079397 FAD + 0.0079397 Fe2+ + 0.0079397 Fe3+ + 0.261 L-glutamine + 0.261 L-glutamate + 0.40933 Glycine + 0.0079397 Reduced glutathione + 0.042403 GTP + 41.257 H+ + 0.081948 L-histidine + 0.27043 L-isoleucine + 0.0079397 potassium + 0.02504 KDO(2)-lipid IV(A) with laurate + 0.34746 L-leucine + 0.3237 L-lysine + 0.1135 L-methionine + 0.0079397 magnesium + 0.0079397 Mn2+ + 0.0079397 Menaquinone 8 + 0.0079397 NAD+ + 0.0079397 NADP+ + 0.0085871 phosphatidylethanolamine (dioctadecanoyl, n-C18:0) + 0.0085871 Phosphatidylethanolamine (14-methyl-hexadecanoyl, anteiso-C17) + 0.0085871 Phosphatidylethanolamine (15-methyl-hexadecanoyl, iso-C17) + 0.0085871 Phosphatidylglycerol (dioctadecanoyl, n-C18:0) + 0.0085871 Phosphatidylglycerol (14-methyl-hexadecanoyl, anteiso-C17) + 0.0085871 Phosphatidylglycerol (15-methyl-hexadecanoyl, iso-C17) + 0.17619 L-phenylalanine + 0.0079397 Protoheme + 0.16103 L-proline + Protein biosynthesis + 0.0079397 Putrescine + 0.0079397 Pyridoxal 5-phosphate + 0.0079397 Ubiquinone-8 + 0.0079397 Riboflavin + RNA transcription + 0.21675 L-serine + 0.0079397 Siroheme + 0.0079397 sulfate + 0.0079397 Spermidine + 0.0079397 5,6,7,8-Tetrahydrofolate + 0.0079397 Thiamine diphosphate + 0.18684 L-threonine + 0.054496 L-tryptophan + 0.11104 L-tyrosine + 0.0018061 Undecaprenyl diphosphate + 0.028225 UTP + 0.30772 L-valine + 0.0079397 Zinc -> 0.0072242 Peptidoglycan polymer (n-1 subunits) + 41.257 ADP + 0.0079397 apoprotein + Produced biomass + 0.0079397 Cobinamide + 0.0079397 5,6-Dimethylbenzimidazole + 45.354 H2O + 41.2491 phosphate + 0.18489 Diphosphate  (cytoplasm)